One subsystem of Path2Models BMID000000141956, a genome-scale metabolic model of Methylobacillus flagellatus (strain KT / ATCC 51484 / DSM 6875): 4 reactions and 3 genes.
The model assigns no subsystems; reactions are grouped by the KEGG pathway of their KEGG reaction, so a group may be only a fragment of its pathway. Arrows are two-way because the pipeline did not curate directions.

1. Geranylgeranyl-diphosphate:geranylgeranyl-diphosphate geranylgeranyltransferase, EC 2.5.1.32, 2.5.1.99
   2 Geranylgeranyl diphosphate <=> diphosphate(3-) + (1R,2R,3R)-prephytoene diphosphate  (intracellular)
   Genes: Mfla_1469

2. prephytoene diphosphate:geranylgeranyl-diphosphate geranylgeranyltransferase, EC 2.5.1.32
   diphosphate(3-) + 15-cis-phytoene <=> (1R,2R,3R)-prephytoene diphosphate  (intracellular)
   Genes: Mfla_1469

3. prephytoene diphosphate:geranylgeranyl-diphosphate geranylgeranyltransferase, EC 2.5.1.32, 2.5.1.99
   diphosphate(3-) + all-trans-phytoene <=> (1R,2R,3R)-prephytoene diphosphate  (intracellular)
   Genes: Mfla_1469 or MetaCyc_GHWJ_1505_MONOMER or MetaCyc_GHWJ_1506_MONOMER

4. farnesyl-diphosphate:farnesyl-diphosphate farnesyltransferase, EC 2.5.1.-, 2.5.1.103, 2.5.1.21, 2.5.1.96
   2 Farnesyl diphosphate <=> diphosphate(3-) + presqualene diphosphate  (intracellular)
   Genes: MetaCyc_GHWJ_1505_MONOMER or MetaCyc_GHWJ_1506_MONOMER

Genes: Mfla_1469, MetaCyc_GHWJ_1505_MONOMER, MetaCyc_GHWJ_1506_MONOMER

Subsystem: Carotenoid biosynthesis